Organism: Saccharomyces cerevisiae
Category: Metabolic

Description:
The biosynthesis of cardiolipin (CL) begins in the endoplasmic reticulum. Glycerone phosphate interacts with an NADPH resulting in the release of NADP and glycerol 3-phosphate. Glycerol 3-phosphate reacts with glycerol-3-phosphate O-acyltransferase resulting in the release of 1-acyl-sn-glycerol 3-phosphate (lysophosphatidic acid or LysoPA). The resulting compound reacts with an acyl-CoA via lysophosphatidate acyltransferase, resulting in the release of a phosphatidic acid (PA or 1,2-diacyl-sn-glycerol 3-phosphate). Phosphatidic acid is transported to the mitochondrial outer membrane. Once in, it gets transported into the mitochondrial inner membrane. The phosphatidic acid reacts with cytidine triphosphate through a phosphatidate cytidyltransferase resulting in the release of a CDP-diacylglycerol (CDP-DG). The resulting compound reacts with a glycerol 3-phosphate through a CDP-diacylglycerol-glycerol-3-phosphate 3-phosphatidyltransferase resulting in the release of cytidine monophosphate and phosphatidylglycerophosphate (PGP). PGP reacts with phosphatidylglycerophosphatase GEP4 resulting in the release of phosphatidylglycerol (PG). PG reacts with a CDP-DG through a cardiolipin synthase resulting in the release of CL and cytidine monophosphate. Cardiolipin remodelling begins with the removal of an acyl chain to form 1-monolysocardiolipin (1-MLCL) via the lipase Cld1p. This is followed by the enzyme Taz1p transferring an acyl chain from a phospholipid (e.g. phosphatidylcholine) to reform cardiolipin.

Reactions and transport:
1. Hydrogen Ion + Glycerone phosphate + NADPH => NADP + Glycerol 3-phosphate
2. (2E)-Hexadecenoyl-CoA + Glycerol 3-phosphate => Coenzyme A + 1-palmitoylglycerol 3-phosphate; catalysed by Glycerol-3-phosphate O-acyltransferase (GPT2, SCT1)
3. Palmityl-CoA + 1-palmitoylglycerol 3-phosphate => Coenzyme A + PA(12:0/16:1(9Z)); catalysed by oleoyl-CoA: lysophosphatidate acyltransferase (LOA1, ALE1, TGL4, SLC1, TGL5)
4. Transport: PA(12:0/16:1(9Z)) [Endoplasmic Reticulum] => PA(12:0/16:1(9Z)) [Mitochondrial Outer Membrane]; transporter: ERMES COMPLEX (MMM1, MDM12, MDM10, MDM34)
5. Transport: PA(12:0/16:1(9Z)) [Mitochondrial Outer Membrane] => PA(12:0/16:1(9Z)) [Inner Membrane]; transporter: Ups1/Mdm35p heterodimer (UPS1, MDM35)
6. PA(12:0/16:1(9Z)) + Cytidine triphosphate + Hydrogen Ion => CDP-DG(12:0/16:1(9Z)) + Pyrophosphate; catalysed by Phosphatidate cytidylyltransferase (CDS1, TAM41); EC 2.7.7.41
7. CDP-DG(12:0/16:1(9Z)) + Glycerol 3-phosphate => Cytidine monophosphate + PGP(16:0/16:0) + Hydrogen Ion; catalysed by CDP-diacylglycerol--glycerol-3-phosphate 3-phosphatidyltransferase (PGS1); EC 2.7.8.5
8. Water + PGP(16:0/16:0) => PG(16:0/16:0) + Phosphate; catalysed by Phosphatidylglycerophosphatase GEP4, mitochondrial (GEP4); EC 3.1.3.27
9. PG(16:0/16:0) + CDP-DG(18:0/26:1(9Z)) => Cytidine monophosphate + Hydrogen Ion + CL(12:0/16:1(9Z)/18:0/26:1(9Z)); catalysed by Cardiolipin synthase (CMP-forming) (CRD1); EC 2.7.8.41
10. CL(12:0/16:1(9Z)/18:0/26:1(9Z)) => CL(12:0/16:1(9Z)/18:0/26:1(9Z)) (the change is not specified)
11. CL(12:0/16:1(9Z)/18:0/26:1(9Z)) => 1-MLCL(0:0/12:0/16:1(9Z)/18:0); catalysed by lipase Cldp1 (CENPK1137D_3078)
12. 1-MLCL(0:0/12:0/16:1(9Z)/18:0) => 2-MLCL(12:0/16:1(9Z)/18:0/0:0)
13. 2-MLCL(12:0/16:1(9Z)/18:0/0:0) => 2-MLCL(12:0/16:1(9Z)/18:0/0:0) (the change is not specified)
14. 2-MLCL(12:0/16:1(9Z)/18:0/0:0) => CL(12:0/16:1(9Z)/18:0/26:1(9Z)); catalysed by transacylase Taz1p (CENPK1137D_1833)

Proteins:
Glycerol-3-phosphate O-acyltransferase 2 (GPT2, P36148); Glycerol-3-phosphate O-acyltransferase 1 (SCT1, P32784); acyl-CoA:lyso-phospholipid acyltransferase (ALE1, Q08548); Probable 1-acyl-sn-glycerol-3-phosphate acyltransferase (SLC1, P33333); Lipase 4 (TGL4, P36165); Lysophosphatidic acid:oleoyl-CoA acyltransferase 1 (LOA1, Q06508); Lipase 5 (TGL5, Q12043); CDP-diacylglycerol--glycerol-3-phosphate 3-phosphatidyltransferase (PGS1, P25578); Phosphatidate cytidylyltransferase, mitochondrial (TAM41, P53230); Phosphatidylglycerophosphatase GEP4, mitochondrial (GEP4, P38812); Protein UPS1, mitochondrial (UPS1, Q05776); Mitochondrial distribution and morphology protein 34 (MDM34, P53083); Phosphatidate cytidylyltransferase (CDS1, P38221); Mitochondrial distribution and morphology protein 35 (MDM35, O60200); Maintenance of mitochondrial morphology protein 1 (MMM1, P41800); Mitochondrial distribution and morphology protein 10 (MDM10, P18409); Mitochondrial distribution and morphology protein 12 (MDM12, Q92328); Cardiolipin synthase (CMP-forming) (CRD1, Q07560); lipase Cldp1 (CENPK1137D_3078, N1P9W4); transacylase Taz1p (CENPK1137D_1833, N1NWI7)

Metabolites:
(2E)-Hexadecenoyl-CoA; 1-MLCL(0:0/12:0/16:1(9Z)/18:0); 1-palmitoylglycerol 3-phosphate; 2-MLCL(12:0/16:1(9Z)/18:0/0:0); CDP-DG(12:0/16:1(9Z)); CDP-DG(18:0/26:1(9Z)); CL(12:0/16:1(9Z)/18:0/26:1(9Z)); Coenzyme A; Cytidine monophosphate; Cytidine triphosphate; Glycerol 3-phosphate; Glycerone phosphate; Hydrogen Ion; NADP; NADPH; PA(12:0/16:1(9Z)); PG(16:0/16:0); PGP(16:0/16:0); Palmityl-CoA; Phosphate; Pyrophosphate; Water

Pathway: Cardiolipin Biosynthesis CL(12:0/16:1(9Z)/18:0/26:1(9Z)) (SMP0006659, PW007457)